One subsystem of Path2Models BMID000000142443, a genome-scale metabolic model of Francisella tularensis subsp. tularensis (strain NE061598): 1 reaction and 1 gene.
The model assigns no subsystems; reactions are grouped by the KEGG pathway of their KEGG reaction, so a group may be only a fragment of its pathway. Arrows are two-way because the pipeline did not curate directions.

reaction | equation | compartment | EC | gene rule | PMID
Toluene,NADPH:oxogen oxidoreductase (3-hydroxylating) | H2O + 3-phenylphenol + NADP(+) <=> H(+) + dioxygen + NADPH + toluene | intracellular | 1.14.13.- | NE061598_04795 | -

Subsystem: Toluene degradation